One subsystem of Path2Models BMID000000140993, a genome-scale metabolic model of Planctomyces brasiliensis (strain ATCC 49424 / DSM 5305 / JCM 21570 / NBRC 103401 / IFAM 1448): 2 reactions and 2 genes.
The model assigns no subsystems; reactions are grouped by the KEGG pathway of their KEGG reaction, so a group may be only a fragment of its pathway. Arrows are two-way because the pipeline did not curate directions.

1. Glycocholate amidohydrolase, EC 3.5.1.24
   glycocholate + H2O <=> glycine + cholate  (intracellular)
   Genes: Plabr_2927 or MetaCyc_GH5Q_2964_MONOMER
   KEGG R05835

2. Taurocholate amidohydrolase, EC 3.5.1.24
   H2O + Taurocholate <=> taurine + cholate  (intracellular)
   Genes: Plabr_2927
   KEGG R02797

Subsystem: Primary bile acid biosynthesis